# Nitrogen cycle - Burkholderia anthina
KEGG pathway bann01310
Organism: Burkholderia anthina (Prokaryotes > Bacteria > Betaproteobacteria > Burkholderia)
Derived from the reference map by orthology, which does not show that the pathway is active here.
Only part of this genome's gene assignments is listed here.
Class: Pathway map

This map is essentially the same as map00910 Nitrogen metabolism, but an emphasis here is how chemical compounds are transformed as a biogeochemical cycle and how different microorganisms are involved in specific transformation processes represented by KEGG module M numbers. They include: nitrogen fixation of converting atmospheric nitrogen to ammonia by diazotrophs, such as Rhizobium and Klebsiella, nitrification or oxidation of ammonia to nitrite and nitrate by denitrifying bacteria, such as Nitrosospira, denitrification or reduction of nitrate ultimately to molecular nitrogen by denitrifying bacteria, such as Pseudomonas, dissimilatory nitrate reduction from nitrate to ammonia by many bacteria including Enterobacteria, and annamox or anaerobic ammonium oxidation for conversion of nitrite and ammonium ion directly to molecular nitrogen by certain Planctomycetota. In the nitrogen cycle, eukaryotes are involved only in the energy-consuming assimilatory nitrate reduction. More details of organism groups responsible for each transformation step can be viewed from Taxonomy mapping.

## Reactions
  Nitrite => Ammonia. Ammonia + 3 NAD+ + 2 H2O <=> Nitrite + 3 NADH + 3 H+ (R00787, EC 1.7.1.15). Catalysed by nitrite reductase (NADH) large subunit: nirB (JFN94_26395); nitrite reductase (NADH) small subunit: nirD (JFN94_26390).
